626935.0 (lanl/friendlyNets): Transport
Organism: Collinsella tanakaei
86 reactions and 60 genes.
The model file names no subsystems; reactions are grouped by the subsystem or pathway that their identifiers have in BiGG, VMH, KEGG or MetaCyc, so a group may be only a fragment of its pathway.

1. L-methionine R-oxide transport via ABC system
   L-methionine R-oxide [extracellular space] + H2O [cytosol] + ATP [cytosol] -> L-methionine R-oxide [cytosol] + ADP [cytosol] + Phosphate [cytosol] + H+ [cytosol]
   Genes: PWM15874.1 and PWM15873.1

2. Lead (Pb+2) ABC transporter
   Pb [cytosol] + H2O [cytosol] + ATP [cytosol] -> Pb [extracellular space] + ADP [cytosol] + Phosphate [cytosol] + H+ [cytosol]
   Genes: PWM13749.1

3. phosphate ABC transporter permease protein
   PPi [cytosol] + H+ [cytosol] -> PPi [extracellular space] + H+ [extracellular space]
   Genes: PWM13273.1

4. salicin transport via PEP:Pyr PTS
   Phosphoenolpyruvate [cytosol] + Salicin [extracellular space] <-> Salicin-6P [cytosol] + Pyruvate [cytosol]
   Genes: PWM13305.1 and PWM13641.1

5. D-glucosamine transport via PEP:Pyr PTS
   GLUM [extracellular space] + Phosphoenolpyruvate [cytosol] <-> D-Glucosamine phosphate [cytosol] + Pyruvate [cytosol]
   Genes: PWM13305.1

6. D-fructose transport via PEP:Pyr PTS
   D-Fructose [extracellular space] + Phosphoenolpyruvate [cytosol] <-> D-fructose-1-phosphate [cytosol] + Pyruvate [cytosol]
   Genes: PWM13305.1

7. mannitol transport via PEP:Pyr PTS
   D-Mannitol [extracellular space] + Phosphoenolpyruvate [cytosol] <-> D-mannitol-1-phosphate [cytosol] + Pyruvate [cytosol]
   Genes: PWM13305.1

8. maltose transport via PEP:Pyr PTS
   Maltose [extracellular space] + Phosphoenolpyruvate [cytosol] <-> maltose-6-phosphate [cytosol] + Pyruvate [cytosol]
   Genes: PWM13305.1 or PWM21347.1 or PWM21347.1

9. sucrose transport via PEP:Pyr PTS
   Sucrose [extracellular space] + Phosphoenolpyruvate [cytosol] <-> 6-Phosphosucrose [cytosol] + Pyruvate [cytosol]
   Genes: PWM15908.1 or PWM13305.1 or PWM15908.1 or PWM15908.1

10. Galactitol transport via PEP:Pyr PTS
   Dulcose [extracellular space] + Phosphoenolpyruvate [cytosol] <-> Galactitol 1-phosphate [cytosol] + Pyruvate [cytosol]
   Genes: PWM13305.1

11. N-Acetyl-D-glucosamine transport via PEP:Pyr PTS
   N-Acetyl-D-glucosamine [extracellular space] + Phosphoenolpyruvate [cytosol] <-> N-Acetyl-D-glucosamine 6-phosphate [cytosol] + Pyruvate [cytosol]
   Genes: PWM13305.1

12. arbutin transport via PEP:Pyr PTS
   Ursin [extracellular space] + Phosphoenolpyruvate [cytosol] <-> Arbutin-6P [cytosol] + Pyruvate [cytosol]
   Genes: PWM13305.1 and PWM13641.1

13. Lactose transport via PEP:Pyr PTS
   LACT [extracellular space] + Phosphoenolpyruvate [cytosol] <-> Lactose-6-phosphate [cytosol] + Pyruvate [cytosol]
   Genes: PWM22136.1 or PWM22136.1 or PWM22138.1

14. D-sorbitol transport via PEP:Pyr PTS (periplasm)
   Sorbitol [extracellular space] + Phosphoenolpyruvate [cytosol] <-> Sorbitol 6-phosphate [cytosol] + Pyruvate [cytosol]
   Genes: PWM13305.1

15. D-mannose transport via PEP:Pyr PTS
   D-Mannose [extracellular space] + Phosphoenolpyruvate [cytosol] <-> D-mannose-6-phosphate [cytosol] + Pyruvate [cytosol]
   Genes: PWM13305.1 or PWM21178.1 or PWM13767.1 or PWM13765.1 or PWM21175.1 or PWM21176.1 or PWM13766.1 or PWM21177.1 or PWM13767.1

16. D-glucose transport via PEP:Pyr PTS
   D-Glucose [extracellular space] + Phosphoenolpyruvate [cytosol] <-> Pyruvate [cytosol] + D-glucose-6-phosphate [cytosol]
   Genes: PWM13162.1 or PWM20391.1 or PWM13305.1

17. trehalose transport via PEP:Pyr PTS
   TRHL [extracellular space] + Phosphoenolpyruvate [cytosol] <-> Trehalose 6-phosphate [cytosol] + Pyruvate [cytosol]
   Genes: PWM13305.1

18. cellobiose transport via PEP:Pyr PTS
   CELB [extracellular space] + Phosphoenolpyruvate [cytosol] <-> Pyruvate [cytosol] + cellobiose 6-phoshate [cytosol]
   Genes: PWM22164.1 or PWM22116.1 or PWM22115.1

19. Cadmium-translocating P-type ATPase, EC 3.6.3.3, 3.6.3.46, 3.A.3.-.-
   Cd2+ [cytosol] + H2O [cytosol] + ATP [cytosol] -> Cd2+ [extracellular space] + ADP [cytosol] + Phosphate [cytosol] + H+ [cytosol]
   Genes: PWM13749.1

20. oligopeptide-transporting ATPase, EC 3.6.3.23, 3.A.1.5.-
   Cys-Gly [extracellular space] + H2O [cytosol] + ATP [cytosol] -> Cys-Gly [cytosol] + ADP [cytosol] + Phosphate [cytosol] + H+ [cytosol]
   Genes: PWM13302.1 or PWM13762.1

21. Ammonia transport via diffusion
   NH3 [extracellular space] <-> NH3 [cytosol]
   Genes: PWM15896.1

22. nickel transport via ABC system, EC 3.6.3.24, 7.2.2.i
   Ni2+ [extracellular space] + H2O [cytosol] + ATP [cytosol] -> Ni2+ [cytosol] + ADP [cytosol] + Phosphate [cytosol] + H+ [cytosol]
   Genes: PWM13303.1 or PWM13159.1 or PWM13304.1 or PWM13158.1

23. phosphate-transporting ATPase, EC 3.6.3.27, 3.A.1.7.-, 7.3.2.1
   Phosphate [extracellular space] + H2O [cytosol] + ATP [cytosol] -> ADP [cytosol] + 2 Phosphate [cytosol] + H+ [cytosol]
   Genes: PWM13283.1 or PWM13284.1 or PWM13285.1 or PWM13282.1 or PWM13754.1 or PWM15926.1 or PWM21307.1 or PWM13671.1

24. nonpolar-amino-acid-transporting ATPase, EC 3.6.3.22
   L-Methionine [extracellular space] + H2O [cytosol] + ATP [cytosol] -> L-Methionine [cytosol] + ADP [cytosol] + Phosphate [cytosol] + H+ [cytosol]
   Genes: (PWM15874.1 and PWM15873.1) or PWM15875.1

25. D-methionine transport via ABC system, EC 7.4.2.j
   D-Methionine [extracellular space] + H2O [cytosol] + ATP [cytosol] -> D-Methionine [cytosol] + ADP [cytosol] + Phosphate [cytosol] + H+ [cytosol]
   Genes: PWM15874.1 and PWM15873.1

26. Gly-Cys ABC transporters, EC 3.A.1.5.-
   Gly-Cys [extracellular space] + H2O [cytosol] + ATP [cytosol] -> ADP [cytosol] + Phosphate [cytosol] + H+ [cytosol] + Gly-Cys [cytosol]
   Genes: PWM13814.1 or PWM13761.1

27. riboflavin transport in via proton symport
   Riboflavin [extracellular space] + H+ [extracellular space] <-> H+ [cytosol] + Riboflavin [cytosol]
   Genes: PWM14050.1

28. ATP phosphohydrolase (disaccharide-importing), EC 3.6.3.18
   Amylotriose [extracellular space] + H2O [cytosol] + ATP [cytosol] -> Amylotriose [cytosol] + ADP [cytosol] + Phosphate [cytosol] + H+ [cytosol]
   Genes: PWM21245.1

29. Heme transport via ABC system
   Heme [extracellular space] + H2O [cytosol] + ATP [cytosol] -> Heme [cytosol] + ADP [cytosol] + Phosphate [cytosol] + H+ [cytosol]
   Genes: PWM22093.1 or PWM22161.1 or PWM22096.1

30. iron (II) transport via diffusion (extracellular to periplasm)
   Fe2+ [cytosol] <-> Fe2+ [extracellular space]
   Genes: PWM16006.1 or PWM15910.1

31. monosaccharide-transporting ATPase, EC 3.6.3.17
   Thyminose [extracellular space] + H2O [cytosol] + ATP [cytosol] -> Thyminose [cytosol] + ADP [cytosol] + Phosphate [cytosol] + H+ [cytosol]
   Genes: PWM22240.1

32. Maltose-ABC transport, EC 3.6.3.18, 3.6.3.19, 3.A.1.1.-
   H2O [cytosol] + ATP [cytosol] + Maltose [extracellular space] -> ADP [cytosol] + Phosphate [cytosol] + H+ [cytosol] + Maltose [cytosol]
   Genes: PWM20420.1 or PWM21245.1 or PWM21247.1

33. Inorganic phosphate transporter, EC 2.A.20.-.-
   Phosphate [cytosol] + H+ [cytosol] -> Phosphate [extracellular space] + H+ [extracellular space]
   Genes: PWM13273.1

34. formate transport in via proton symport
   Formate [extracellular space] + H+ [extracellular space] <-> Formate [cytosol] + H+ [cytosol]
   Genes: PWM15938.1

35. L-methionine S-oxide transport via ABC system
   L-Methionine S-oxide [extracellular space] + H2O [cytosol] + ATP [cytosol] -> L-Methionine S-oxide [cytosol] + ADP [cytosol] + Phosphate [cytosol] + H+ [cytosol]
   Genes: PWM15874.1 and PWM15873.1

36. Mercury (Hg+2) ABC transporter (periplasm)
   Hg2+ [cytosol] + H2O [cytosol] + ATP [cytosol] -> Hg2+ [extracellular space] + ADP [cytosol] + Phosphate [cytosol] + H+ [cytosol]
   Genes: PWM13749.1

37. maltohexaose transport via ABC system (periplasm)
   Maltohexaose [extracellular space] + H2O [cytosol] + ATP [cytosol] -> ADP [cytosol] + Phosphate [cytosol] + H+ [cytosol] + Maltohexaose [cytosol]
   Genes: PWM21245.1

38. Potassium uptake, EC 1.A.1.-.-
   K+ [extracellular space] <-> K+ [cytosol]
   Genes: PWM20775.1

39. thiamine transport via ABC system, EC 7.6.2.p
   Thiamin [extracellular space] + H2O [cytosol] + ATP [cytosol] -> Thiamin [cytosol] + ADP [cytosol] + Phosphate [cytosol] + H+ [cytosol]
   Genes: PWM16009.1 or PWM15958.1 or PWM15959.1

40. D-alanyl-D-alanine (DalaDala) transport via ABC system (periplasm), EC 3.6.3.23
   Ala-Ala [extracellular space] + H2O [cytosol] + ATP [cytosol] -> ADP [cytosol] + Phosphate [cytosol] + H+ [cytosol] + Ala-Ala [cytosol]
   Genes: PWM13302.1 or PWM13762.1

41. H2Ot5
   H2O [cytosol] -> H2O [extracellular space]

42. ATP phosphohydrolase (ferric-ion-transporting), EC 3.6.3.30, 7.2.2.e
   fe3 [extracellular space] + H2O [cytosol] + ATP [cytosol] -> fe3 [cytosol] + ADP [cytosol] + Phosphate [cytosol] + H+ [cytosol]

43. O2 transport via diffusion
   O2 [extracellular space] <-> O2 [cytosol]

44. CO2 transporter via diffusion
   CO2 [extracellular space] <-> CO2 [cytosol]

45. ADNt2r
   H+ [extracellular space] + Adenosine [extracellular space] -> H+ [cytosol] + Adenosine [cytosol]

46. AMP transport in/out via proton symport
   AMP [extracellular space] + H+ [extracellular space] -> AMP [cytosol] + H+ [cytosol]

47. CoA transporter
   CoA [extracellular space] -> CoA [cytosol]

48. Transport of putrescine, extracellular
   H+ [extracellular space] + Putrescine [extracellular space] -> H+ [cytosol] + Putrescine [cytosol]

49. calcium transport in/out via proton antiporter, EC 2.A.19.-.-
   Ca2+ [extracellular space] + H+ [cytosol] -> Ca2+ [cytosol] + H+ [extracellular space]

50. GTP transport via diffusion (extracellular to periplasm)
   GTP [extracellular space] -> GTP [cytosol]

51. Transport of 7,8-diaminononanoate, extracellular
   7-8-Diaminononanoate [cytosol] + H+ [cytosol] -> H+ [extracellular space] + 7-8-Diaminononanoate [extracellular space]

52. S-adenosylmethionine permease SAM3
   S-Adenosyl-L-methionine [extracellular space] + H+ [extracellular space] -> S-Adenosyl-L-methionine [cytosol] + H+ [cytosol]

53. NADH dehydrogenase (demethylmenaquinone-8 & 2.8 protons), EC 1.6.5.3
   NAD [cytosol] + 2.8 H+ [extracellular space] + 2-Demethylmenaquinol 8 [cytosol] -> NADH [cytosol] + 3.8 H+ [cytosol] + 2-Demethylmenaquinone 8 [cytosol]

54. dTTP reversible uniport
   TTP [extracellular space] -> TTP [cytosol]

55. spermidine transport via ABC system, EC 3.6.3.31
   H2O [cytosol] + ATP [cytosol] + Spermidine [extracellular space] -> ADP [cytosol] + Phosphate [cytosol] + H+ [cytosol] + Spermidine [cytosol]

56. deoxyguanosine transport in via proton symport (periplasm)
   H+ [extracellular space] + Deoxyguanosine [extracellular space] -> H+ [cytosol] + Deoxyguanosine [cytosol]

57. ZN2t4
   Zn2+ [extracellular space] + H+ [cytosol] + K+ [cytosol] -> Zn2+ [cytosol] + H+ [extracellular space] + K+ [extracellular space]

58. L-tryptophan transport in via proton symport, EC 2.A.3.1.-
   L-Tryptophan [extracellular space] + H+ [extracellular space] -> L-Tryptophan [cytosol] + H+ [cytosol]

59. NADP transporter
   NADP [extracellular space] -> NADP [cytosol]

60. manganese transport in via proton symport, EC 2.A.55.-.-
   Mn2+ [extracellular space] + H+ [extracellular space] -> Mn2+ [cytosol] + H+ [cytosol]

61. oligopeptide-transporting ATPase, EC 3.6.3.23, 3.A.1.5.-
   H2O [cytosol] + ATP [cytosol] + Ala-Leu [extracellular space] -> ADP [cytosol] + Phosphate [cytosol] + H+ [cytosol] + Ala-Leu [cytosol]

62. Transport of 8-amino-7-oxononanoate, extracellular
   H+ [extracellular space] + 8-Amino-7-oxononanoate [extracellular space] -> H+ [cytosol] + 8-Amino-7-oxononanoate [cytosol]

63. Dipeptide transport via ABC system (gly-pro-L), EC 3.A.1.5.-
   H2O [cytosol] + ATP [cytosol] + gly-pro-L [extracellular space] -> ADP [cytosol] + Phosphate [cytosol] + H+ [cytosol] + gly-pro-L [cytosol]

64. M-diaminopimelic acid ABC transport (periplasm), EC 7.4.2.-
   H2O [cytosol] + ATP [cytosol] + meso-2,6-Diaminopimelate [extracellular space] -> ADP [cytosol] + Phosphate [cytosol] + H+ [cytosol] + meso-2,6-Diaminopimelate [cytosol]

65. folate transport via proton simport
   H+ [extracellular space] + Folate [extracellular space] -> H+ [cytosol] + Folate [cytosol]

66. oligopeptide-transporting ATPase, EC 3.6.3.23, 3.A.1.5.-
   H2O [cytosol] + ATP [cytosol] + Ala-His [extracellular space] -> ADP [cytosol] + Phosphate [cytosol] + H+ [cytosol] + Ala-His [cytosol]

67. 1,2 diacylglycerol transport via flipping (periplasm to cytoplasm, n-C18:0)
   1,2-Diacyl-sn-glycerol dioctadecanoyl [extracellular space] -> 1,2-Diacyl-sn-glycerol dioctadecanoyl [cytosol]

68. ATP phosphohydrolase (disaccharide-importing), EC 3.6.3.18
   H2O [cytosol] + ATP [cytosol] + Sucrose [extracellular space] -> ADP [cytosol] + Phosphate [cytosol] + H+ [cytosol] + Sucrose [cytosol]

69. Reduced glutathione via ABC system (periplasm), EC 7.4.2.i
   H2O [cytosol] + ATP [cytosol] + GSH [extracellular space] -> ADP [cytosol] + Phosphate [cytosol] + GSH [cytosol] + H+ [cytosol]

70. Fructoselysine transport via proton symport (periplasm)
   H+ [extracellular space] + fructoselysine [extracellular space] -> H+ [cytosol] + fructoselysine [cytosol]

71. Chloride/proton antiport
   H+ [cytosol] + 2 Cl- [extracellular space] -> H+ [extracellular space] + 2 Cl- [cytosol]

72. TRANS-RXNBWI-115525
   H+ [cytosol] + fe3 [extracellular space] -> H+ [extracellular space] + fe3 [cytosol]

73. succinate transport via proton symport (2 H)
   Succinate [extracellular space] + 2 H+ [extracellular space] -> Succinate [cytosol] + 2 H+ [cytosol]

74. Copper transport via ABC system
   Cu2+ [extracellular space] + H2O [cytosol] + ATP [cytosol] -> Cu2+ [cytosol] + ADP [cytosol] + Phosphate [cytosol] + H+ [cytosol]
   Genes: PWM13749.1

75. Copper-transporting ATPase, EC 3.6.3.-, 3.6.3.4, 3.A.3.-.-
   H2O [cytosol] + ATP [cytosol] + Cu2+ [cytosol] -> ADP [cytosol] + Phosphate [cytosol] + Cu2+ [extracellular space] + H+ [cytosol]
   Genes: PWM13749.1

76. arginine/ornithine antiporter (periplasm)
   L-Arginine [extracellular space] + Ornithine [cytosol] <-> L-Arginine [cytosol] + Ornithine [extracellular space]
   Genes: PWM13661.1 or PWM13333.1

77. ornithine transport via diffusion (extracellular to periplasm)
   Ornithine [extracellular space] -> Ornithine [cytosol]

78. Cobalt-ABC transport
   Co2+ [extracellular space] + H2O [cytosol] + ATP [cytosol] -> Co2+ [cytosol] + ADP [cytosol] + Phosphate [cytosol] + H+ [cytosol]
   Genes: PWM14379.1

79. cobalt (Co+2) transport via diffusion (extracellular to periplasm)
   Co2+ [cytosol] <-> Co2+ [extracellular space]
   Genes: PWM22105.1

80. monosaccharide-transporting ATPase, EC 3.6.3.17
   D-Ribose [extracellular space] + H2O [cytosol] + ATP [cytosol] -> ADP [cytosol] + Phosphate [cytosol] + H+ [cytosol] + D-Ribose [cytosol]
   Genes: PWM22241.1 or PWM22240.1

81. D-ribose transport out via ABC system, EC 3.A.1.2.-
   H2O [cytosol] + ATP [cytosol] + D-Ribose [cytosol] -> ADP [cytosol] + Phosphate [cytosol] + H+ [cytosol] + D-Ribose [extracellular space]
   Genes: PWM22240.1

82. magnesium transport in/out via permease (no H+), EC 1.A.35.-.-
   Mg [cytosol] <-> Mg [extracellular space]
   Genes: PWM22105.1

83. Mg2+-importing ATPase, EC 3.6.3.2, 7.2.2.m
   H2O [cytosol] + ATP [cytosol] + Mg [extracellular space] -> ADP [cytosol] + Phosphate [cytosol] + H+ [cytosol] + Mg [cytosol]

84. magnesium (Mg+2) transport in/out via proton antiport (periplasm)
   2 H+ [cytosol] + Mg [extracellular space] -> 2 H+ [extracellular space] + Mg [cytosol]

85. cytochrome-aa oxidase (2 protons translocated)
   cytochrome-aa-red [cytosol] + 0.5 O2 [cytosol] + 4 H+ [cytosol] -> cytochrome-aa-ox [cytosol] + H2O [cytosol] + 2 H+ [extracellular space]

86. cytochrome-aa reductase (menaquinol: 2 protons)
   Menaquinol 8 [cytosol] + cytochrome-aa-ox [cytosol] -> 2 H+ [extracellular space] + Menaquinone 8 [cytosol] + cytochrome-aa-red [cytosol]